A KEGG organism pathway
Organism: Ehrlichia chaffeensis Osceola (Prokaryotes > Bacteria > Alphaproteobacteria > Ehrlichia)
Derived from the reference map by orthology, which does not show that the pathway is active here.
Only part of this genome's gene assignments is listed here.

Reaction sequence 1
1. Oxaloacetate + Acetyl-CoA => Citrate. Citrate + CoA <=> Acetyl-CoA + H2O + Oxaloacetate (R00351, EC 2.3.3.1). Catalysed by citrate synthase: gltA (ECHOSC_0965).
2. Citrate => Isocitrate. Citrate <=> cis-Aconitate + H2O (R01325, EC 4.2.1.3). Catalysed by aconitate hydratase A / 2-methylisocitrate dehydratase: ECHOSC_0142. Then: Isocitrate <=> cis-Aconitate + H2O (R01900, EC 4.2.1.3). Catalysed by aconitate hydratase A / 2-methylisocitrate dehydratase: ECHOSC_0142. Alternatively: Citrate <=> Isocitrate (R01324, EC 4.2.1.3). Catalysed by aconitate hydratase A / 2-methylisocitrate dehydratase: ECHOSC_0142.
3. Isocitrate => 2-Oxoglutarate. Isocitrate + NADP+ <=> Oxalosuccinate + NADPH + H+ (R01899, EC 1.1.1.42). Catalysed by isocitrate dehydrogenase: icd (ECHOSC_0070). Then: Oxalosuccinate <=> 2-Oxoglutarate + CO2 (R00268, EC 1.1.1.42). Catalysed by isocitrate dehydrogenase: icd. Alternatively: Isocitrate + NADP+ <=> 2-Oxoglutarate + CO2 + NADPH + H+ (R00267, EC 1.1.1.42). Catalysed by isocitrate dehydrogenase: icd.

Reaction sequence 2
1. L-Glutamate => N-Acetyl-L-glutamate. Acetyl-CoA + L-Glutamate <=> CoA + N-Acetyl-L-glutamate (R00259, EC 2.3.1.1). Catalysed by glutamate N-acetyltransferase / amino-acid N-acetyltransferase: argJ (ECHOSC_0609).
2. N-Acetyl-L-glutamate => N-Acetyl-L-glutamate 5-phosphate. ATP + N-Acetyl-L-glutamate <=> ADP + N-Acetyl-L-glutamate 5-phosphate (R02649, EC 2.7.2.8). Catalysed by acetylglutamate kinase: argB (ECHOSC_0528).
3. N-Acetyl-L-glutamate 5-phosphate => N-Acetyl-L-glutamate 5-semialdehyde. N-Acetyl-L-glutamate 5-semialdehyde + Orthophosphate + NADP+ <=> N-Acetyl-L-glutamate 5-phosphate + NADPH + H+ (R03443, EC 1.2.1.38). Catalysed by N-acetyl-gamma-glutamyl-phosphate reductase: argC (ECHOSC_0152).
4. N-Acetyl-L-glutamate 5-semialdehyde => N-Acetylornithine. N-Acetylornithine + 2-Oxoglutarate <=> N-Acetyl-L-glutamate 5-semialdehyde + L-Glutamate (R02283, EC 2.6.1.11). Catalysed by acetylornithine/N-succinyldiaminopimelate aminotransferase: argD (ECHOSC_0795).
5. N-Acetylornithine => L-Ornithine. N-Acetylornithine + L-Glutamate <=> L-Ornithine + N-Acetyl-L-glutamate (R02282, EC 2.3.1.35). Catalysed by glutamate N-acetyltransferase / amino-acid N-acetyltransferase: argJ.

Further reactions
  L-Aspartate => 4-Phospho-L-aspartate. ATP + L-Aspartate <=> ADP + 4-Phospho-L-aspartate (R00480, EC 2.7.2.4). Catalysed by aspartate kinase: ECHOSC_0167.
  4-Phospho-L-aspartate => L-Aspartate 4-semialdehyde. L-Aspartate 4-semialdehyde + Orthophosphate + NADP+ <=> 4-Phospho-L-aspartate + NADPH + H+ (R02291, EC 1.2.1.11). Catalysed by aspartate-semialdehyde dehydrogenase: asd (ECHOSC_0016).
  Links 2-Oxoglutarate + L-Phenylalanine and L-Glutamate + Phenylpyruvate. L-Phenylalanine + 2-Oxoglutarate <=> Phenylpyruvate + L-Glutamate (R00694, EC 2.6.1.1). Catalysed by aspartate aminotransferase: ECHOSC_0662.
  Links 2-Oxoglutarate + L-Tyrosine and L-Glutamate + 3-(4-Hydroxyphenyl)pyruvate. L-Tyrosine + 2-Oxoglutarate <=> 3-(4-Hydroxyphenyl)pyruvate + L-Glutamate (R00734, EC 2.6.1.1). Catalysed by aspartate aminotransferase: ECHOSC_0662.
  2-Oxoglutarate => Succinyl-CoA. 2-Oxoglutarate + CoA + NAD+ <=> Succinyl-CoA + CO2 + NADH + H+ (R08549, EC 1.2.1.105). Catalysed by 2-oxoglutarate dehydrogenase E1 component: sucA (ECHOSC_0747); dihydrolipoyl dehydrogenase: ECHOSC_0451, ECHOSC_0890; 2-oxoglutarate dehydrogenase E2 component (dihydrolipoamide succinyltransferase): sucB (ECHOSC_0112).
  2-Oxoadipate => Glutaryl-CoA. 2-Oxoadipate + CoA + NAD+ <=> Glutaryl-CoA + CO2 + NADH + H+ (R01933, EC 1.2.1.-). Catalysed by dihydrolipoyl dehydrogenase: ECHOSC_0451, ECHOSC_0890; 2-oxoglutarate dehydrogenase E2 component (dihydrolipoamide succinyltransferase): sucB.
  Pyruvate => Acetyl-CoA. Pyruvate + CoA + NAD+ <=> Acetyl-CoA + CO2 + NADH + H+ (R00209, EC 1.2.1.104). Catalysed by pyruvate dehydrogenase E1 component subunit alpha: pdhA (ECHOSC_0191); pyruvate dehydrogenase E1 component subunit beta: ECHOSC_0938; dihydrolipoyl dehydrogenase: ECHOSC_0451, ECHOSC_0890; pyruvate dehydrogenase E2 component (dihydrolipoyllysine-residue acetyltransferase): ECHOSC_0981.
  3-Methyl-2-oxobutanoic acid => 2-Methylpropanoyl-CoA. 3-Methyl-2-oxobutanoic acid + CoA + NAD+ <=> 2-Methylpropanoyl-CoA + CO2 + NADH + H+ (R01210, EC 1.2.1.25). Catalysed by dihydrolipoyl dehydrogenase: ECHOSC_0451, ECHOSC_0890.
  (S)-3-Methyl-2-oxopentanoic acid => (S)-2-Methylbutanoyl-CoA. (S)-3-Methyl-2-oxopentanoic acid + CoA + NAD+ <=> (S)-2-Methylbutanoyl-CoA + CO2 + NADH + H+ (R03171, EC 1.2.1.25). Catalysed by dihydrolipoyl dehydrogenase: ECHOSC_0451, ECHOSC_0890.
  Oxaloacetate <=> L-Aspartate. L-Aspartate + 2-Oxoglutarate <=> Oxaloacetate + L-Glutamate (R00355, EC 2.6.1.1). Catalysed by aspartate aminotransferase: ECHOSC_0662.
  4-Methyl-2-oxopentanoate => 3-Methylbutanoyl-CoA. 4-Methyl-2-oxopentanoate + CoA + NAD+ <=> 3-Methylbutanoyl-CoA + CO2 + NADH + H+ (R01651, EC 1.2.1.25). Catalysed by dihydrolipoyl dehydrogenase: ECHOSC_0451, ECHOSC_0890.

Name of this pathway: 2-Oxocarboxylic acid metabolism - Ehrlichia chaffeensis Osceola
KEGG pathway echs01210
Class: Pathway map

2-Oxocarboxylic acids, also called 2-oxo acids and alpha-keto acids, are the most elementary set of metabolites that includes pyruvate (2-oxopropanoate), 2-oxobutanoate, oxaloacetate (2-oxosuccinate) and 2-oxoglutarate. This diagram illustrates the architecture of chain extension and modification reaction modules for 2-oxocarboxylic acids. The chain extension module RM001 is a tricarboxylic pathway where acetyl-CoA derived carbon is used to extend the chain length by one. The chain modification modules RM002 (including RM032) and RM033, together with a reductive amination step (RC00006 or RC00036), generate basic and branched-chain amino acids, respectively. The modification module RM030 is used in the biosynthesis of glucosinolates, a class of plant secondary metabolites, for conversion to oxime followed by addition of thio-glucose moiety. Furthermore, the chain extension from 2-oxoadipate to 2-oxosuberate is followed by coenzyme B biosynthesis in methonogenic archaea.

Modules complete in this genome
  Ornithine biosynthesis, glutamate => ornithine (M00028)
  Citrate cycle, first carbon oxidation, oxaloacetate => 2-oxoglutarate (M00010)
  Pyruvate oxidation, pyruvate => acetyl-CoA (M00307)

Related pathways
  Citrate cycle (TCA cycle); Arginine biosynthesis; Alanine, aspartate and glutamate metabolism; Glycine, serine and threonine metabolism; Cysteine and methionine metabolism; Lysine biosynthesis; Lysine degradation; Pyruvate metabolism; Propanoate metabolism; Methane metabolism
